A KEGG organism pathway
Organism: Bifidobacterium longum subsp. longum JCM 1217 (Prokaryotes > Bacteria > Actinomycetota > Bifidobacterium)
Genes are placed on KEGG's reference pathway by orthology. The organism may not use every step.

[Interactions and regulation (reference wiring, genes placed by orthology)]
* BLLJ_0459 [luxS] is linked to R-THMF (relation type not given).

[Genes]
* BLLJ_0459: S-ribosylhomocysteinase [K07173; EC 4.4.1.21]
* BLLJ_1123: anthranilate synthase component [K01657; EC 4.1.3.27]
* BLLJ_0292: phospho-2-dehydro-3-deoxyheptonate aldolase [K01626; EC 2.5.1.54]
* BLLJ_0293: phospho-2-dehydro-3-deoxyheptonate aldolase [K01626; EC 2.5.1.54]
* BLLJ_0269: ABC transporter substrate binding component [K02055]
* BLLJ_0271: ABC transporter permease component [K02053]
* BLLJ_0270: ABC transporter permease component [K02054]
* BLLJ_0272: ABC transporter ATP-binding component [K02052]
* BLLJ_1547: branched-chain amino acid ABC transporter substrate binding component [K01999]
* BLLJ_1546: branched-chain amino acid ABC transporter permease component [K01997]
* BLLJ_1545: branched-chain amino acid ABC transporter permease component [K01998]
* BLLJ_1544: branched-chain amino acid ABC transporter ATP-binding component [K01995]
* BLLJ_1543: branched-chain amino acid ABC transporter ATP-binding component [K01996]
* BLLJ_0348: putative long-chain-fatty acid CoA ligase [K01897; EC 6.2.1.3]
* BLLJ_0763: long-chain-fatty-acid-CoA ligase [K01897; EC 6.2.1.3]
* BLLJ_1134: putative long-chain-fatty acid CoA ligase [K01897; EC 6.2.1.3]
* BLLJ_1513: putative long-chain-fatty-acid--CoA ligase [K01897; EC 6.2.1.3]
* BLLJ_0393: putative transcriptional regulator [K10914]
* BLLJ_0787: ABC transporter substrate binding component [K15580]
* BLLJ_1218: dipeptide ABC transporter substrate binding component [K15580]
* BLLJ_1217: truncated dipeptide ABC transporter permease component [K15581]
* BLLJ_1215: dipeptide ABC transporter permease component [K15582]
* BLLJ_1214: dipeptide ABC transporter ATP-binding component [K10823, K15583]
* BLLJ_0450: peptides ABC transporter substrate binding component [K02035]
* BLLJ_1258: ABC transporter substrate binding component [K02035]
* BLLJ_0451: peptides ABC transporter substrate binding component [K02033]
* BLLJ_1257: ABC transporter permease component [K02033]
* BLLJ_0452: peptides ABC transporter permease component [K02034]
* BLLJ_1256: ABC transporter permease component [K02034]
* BLLJ_0453: peptides ABC transporter ATP-binding component [K02031]
* BLLJ_1255: ABC transporter ATP-binding component [K02031]
* BLLJ_0454: peptides ABC transporter ATP-binding component [K02032]
* BLLJ_1929: conserved hypothetical protein [K03217]
* BLLJ_0955: putative preprotein translocase subunit SecE [K03073]
* BLLJ_1743: preprotein translocase subunit SecE [K03073]
* BLLJ_0953: putative preprotein translocase subunit SecG [K03075]
* BLLJ_1102: preprotein translocase subunit SecG [K03075]
* BLLJ_1661: preprotein translocase subunit SecY [K03076]
* BLLJ_1083: conserved hypothetical protein [K03210]
* BLLJ_1185: preprotein translocase subunit SecA [K03070; EC 7.4.2.8]
* BLLJ_0197: signal recognition particle-docking protein [K03110]
* BLLJ_0309: signal recognition particle protein [K03106; EC 3.6.5.4]

Name of this pathway: Quorum sensing - Bifidobacterium longum subsp. longum JCM 1217
KEGG pathway blm02024
Class: Cellular Processes > Cellular community - prokaryotes
